Unassigned in Bilophila wadsworthia 3_1_6
Subsystem of AGORA 1.03 Bilophila wadsworthia 3_1_6, a genome-scale metabolic model of Bilophila wadsworthia 3_1_6. It holds 4 reactions and 3 genes.

- D-Glyceraldehyde + H2O + NAD+ <=> D-glycerate + 2 H+ + NADH in the cytosol. D-Glyceraldehyde:NAD+ Oxidoreductase Ec:1.2.1.3, encoded by 563192.3.peg.2002.
- ATP + D-glycerate => 3-Phospho-D-glycerate + ADP + H+ in the cytosol. ATP:(R)-Glycerate 3-Phosphotransferase Ec:2.7.1.31, encoded by 563192.3.peg.622.
- Isocitrate + NADP+ <=> oxalatosuccinate(3-) + H+ + NADPH in the cytosol. Isocitrate:NADP+ Oxidoreductase (Decarboxylating) Ec:1.1.1.42, encoded by 563192.3.peg.3215.
- oxalatosuccinate(3-) + H+ => 2-Oxoglutarate + CO2 in the cytosol. Oxalosuccinate:NADP+ Oxidoreductase (Decarboxylating) Ec:1.1.1.42, encoded by 563192.3.peg.3215.

Genes: 563192.3.peg.3215, 563192.3.peg.622, 563192.3.peg.2002